Cardiolipin Biosynthesis CL(i-12:0/13:0/18:2(9Z,11Z)/i-19:0) (SMP0227993)

Organism: Homo sapiens
Category: Metabolite Pathway / Metabolic

Description
Cardiolipin (CL) is an important component of the inner mitochondrial membrane where it constitutes about 20% of the total lipid composition. It is essential for the optimal function of numerous enzymes that are involved in mitochondrial energy metabolism (Wikipedia). Cardiolipin biosynthesis occurs mainly in the mitochondria, but there also exists an alternative synthesis route for CDP-diacylglycerol that takes place in the endoplasmic reticulum. This second route may supplement this pathway. All membrane-localized enzymes are coloured dark green in the image. First, dihydroxyacetone phosphate (or glycerone phosphate) from glycolysis is used by the cytosolic enzyme glycerol-3-phosphate dehydrogenase [NAD(+)] to synthesize sn-glycerol 3-phosphate. Second, the mitochondrial outer membrane enzyme glycerol-3-phosphate acyltransferase esterifies an acyl-group to the sn-1 position of sn-glycerol 3-phosphate to form 1-acyl-sn-glycerol 3-phosphate (lysophosphatidic acid or LPA). Third, the enzyme 1-acyl-sn-glycerol-3-phosphate acyltransferase converts LPA into phosphatidic acid (PA or 1,2-diacyl-sn-glycerol 3-phosphate) by esterifying an acyl-group to the sn-2 position of the glycerol backbone. PA is then transferred to the inner mitochondrial membrane to continue cardiolipin synthesis. Fourth, magnesium-dependent phosphatidate cytidylyltransferase catalyzes the conversion of PA into CDP-diacylglycerol. Fifth, CDP-diacylglycerol--glycerol-3-phosphate 3-phosphatidyltransferase synthesizes phosphatidylglycerophosphate (PGP). Sixth, phosphatidylglycerophosphatase and protein-tyrosine phosphatase dephosphorylates PGP to form phosphatidylglycerol (PG). Last, cardiolipin synthase catalyzes the synthesis of cardiolipin by transferring a phosphatidyl group from a second CDP-diacylglycerol to PG. It requires a divalent metal cation cofactor.

Proteins
Glycerol-3-phosphate dehydrogenase [NAD(+)], cytoplasmic (GPD1, P21695); 1-Acyl-sn-glycerol-3-phosphate acyltransferase epsilon (AGPAT5, Q9NUQ2); Phosphatidate cytidylyltransferase 2 (CDS2, O95674); CDP-diacylglycerol--glycerol-3-phosphate 3-phosphatidyltransferase, mitochondrial (PGS1, Q32NB8); Phosphatidylglycerophosphatase and protein-tyrosine phosphatase 1 (PTPMT1, Q8WUK0); Cardiolipin synthase (CRLS1, Q9UJA2); Glycerol-3-phosphate acyltransferase

Genes in the diagram
GPAM

Metabolites
CDP-DG(18:2(9Z,11Z)/i-19:0); Coenzyme A; Cytidine monophosphate; Cytidine triphosphate; Dihydroxyacetone phosphate; Glycerol 3-phosphate; Hydrogen Ion; Isododecanoyl-CoA; LysoPA(i-12:0/0:0); NAD; NADH; PG(16:0/16:0); Phosphate; Pyrophosphate; Tridecanoyl-CoA; Water

Reactions among these elements
1. Dihydroxyacetone phosphate + NADH => Glycerol 3-phosphate + NAD; catalysed by Glycerol-3-phosphate dehydrogenase [NAD(+)], cytoplasmic (GPD1)
2. Isododecanoyl-CoA + Glycerol 3-phosphate => Coenzyme A + LysoPA(i-12:0/0:0); catalysed by Glycerol-3-phosphate acyltransferase (GPAM)

References
PMID 16678169, PMID 21173190, PMID 22409430, PMID 18238778, PMID 24549054, PMID 7772607, PMID 14702039, PMID 17974005